AGORA2 Moraxella catarrhalis BC7: Phenylpropanoid biosynthesis
Organism: Moraxella catarrhalis BC7
4 reactions and 2 genes.
Reactions are grouped by the subsystem they have in other AGORA2 strains.

reaction | equation | compartment | EC | gene rule | PMID
CALDHOR: Coniferyl aldehyde:NADP oxidoreductase | Coniferaldehyde + H2O + NADP+ <=> Ferulate + 2 H+ + NADPH | cytoplasm | - | E9S_RS00745 or hemA | -
CALDOR: Coniferyl aldehyde:NAD oxidoreductase | Coniferaldehyde + H2O + NAD+ <=> Ferulate + 2 H+ + NADH | cytoplasm | - | E9S_RS00745 or hemA | -
SALDOR: sinapoyl aldehyde:NADP oxidoreductase | H2O + NADP+ + Sinapaldehyde <=> 2 H+ + NADPH + Sinapate | cytoplasm | - | E9S_RS00745 or hemA | -
SPLALDOR: sinapoyl aldehyde:NAD oxidoreductase | H2O + NAD+ + Sinapaldehyde <=> 2 H+ + NADH + Sinapate | cytoplasm | - | E9S_RS00745 or hemA | -